One subsystem of AGORA2 Enterococcus faecalis 599951, a genome-scale metabolic model of Enterococcus faecalis 599951, version 2.01: 3 reactions and 2 genes.

- 2-phosphonatoglycolate(3-) + H2O -> glycolate + phosphate in the cytosol. Phosphoglycolate Phosphatase (EC 3.1.3.18), encoded by WM3_RS06690.
- 2-Hydroxy-3-oxopropanoate + H+ + NADH -> D-glycerate + NAD+ in the cytosol. tartronate semialdehyde reductase irreversible, encoded by WM3_RS20185.
- 2-Hydroxy-3-oxopropanoate + H+ + NADPH <-> D-glycerate + NADP+ in the cytosol. tartronate semialdehyde reductase, NADP (EC 1.1.1.60), encoded by WM3_RS20185.

Subsystem: Glyoxylate and dicarboxylate metabolism